Vitamin B6 metabolism in Lactobacillus equicursoris 66c
Subsystem of Lactobacillus sp. 66c (Tjmoutinho/Lactobacillus), a genome-scale metabolic model of Lactobacillus equicursoris 66c. It holds 7 reactions and 5 genes.
The model file names no subsystems; reactions are grouped by the subsystem or pathway that their identifiers have in BiGG, VMH, KEGG or MetaCyc, so a group may be only a fragment of its pathway.

1. D-erythrose 4-phosphate:NAD+ oxidoreductase, EC 1.2.1.72
   H2O + NAD + D-Erythrose4-phosphate => NADH + 2 H+ + 4-Phosphoerythronate  (cytosol)
   Genes: 872326_._3_._peg_._112

2. ATP:pyridoxal 5'-phosphotransferase, EC 2.7.1.35
   ATP + Pyridoxal <=> ADP + Pyridoxal phosphate + H+  (cytosol)
   Genes: 872326_._3_._peg_._233 or 872326_._3_._peg_._2059

3. O-Phospho-4-hydroxy-L-threonine phospho-lyase (adding water), EC 4.2.3.1
   H2O + 4-(Phosphonooxy)-threonine => Phosphate + 4-Hydroxy-L-threonine  (cytosol)
   Genes: 872326_._3_._peg_._2060

4. ATP:pyridoxine 5'-phosphotransferase, EC 2.7.1.-, 2.7.1.35
   ATP + Pyridoxol <=> ADP + H+ + Pyridoxine phosphate  (cytosol)
   Genes: 872326_._3_._peg_._233 or 872326_._3_._peg_._2059

5. ATP:pyridoxal 5'-phosphotransferase, EC 2.7.1.35
   ATP + PM <=> ADP + H+ + Pyridoxamine phosphate  (cytosol)
   Genes: 872326_._3_._peg_._233 or 872326_._3_._peg_._2059

6. O-Phospho-4-hydroxy-L-threonine:2-oxoglutarate aminotransferase, EC 2.6.1.52
   2-Oxoglutarate + 4-(Phosphonooxy)-threonine <=> L-Glutamate + 2-Oxo-3-hydroxy-4-phosphobutanoate  (cytosol)
   Genes: 872326_._3_._peg_._1593

7. Pyridoxal 5-phosphate synthase
   L-Glutamine + Glyceraldehyde3-phosphate + D-Ribulose5-phosphate => 3 H2O + Phosphate + Pyridoxal phosphate + L-Glutamate + H+  (cytosol)

Genes: 872326_._3_._peg_._112, 872326_._3_._peg_._233, 872326_._3_._peg_._2059, 872326_._3_._peg_._2060, 872326_._3_._peg_._1593